One subsystem of NT5076 (franciscozorrilla/melanie_screen_GEMs), a genome-scale metabolic model of an organism or community that the file does not name: 4 reactions.
The model file names no subsystems; reactions are grouped by the subsystem or pathway that their identifiers have in BiGG, VMH, KEGG or MetaCyc, so a group may be only a fragment of its pathway.

1. FAO10
   ATP + 9 Coenzyme A + 7 Flavin adenine dinucleotide oxidized + 8 H2O + 8 Nicotinamide adenine dinucleotide + Octadecenoate (n-C18:1) → 9 Acetyl-CoA + AMP + 7 Flavin adenine dinucleotide reduced + 8 H+ + 8 Nicotinamide adenine dinucleotide - reduced + Diphosphate  (cytosol)

2. FAO11
   ATP + 8 Coenzyme A + 6 Flavin adenine dinucleotide oxidized + 7 H2O + Hexadecenoate (n-C16:1) + 7 Nicotinamide adenine dinucleotide → 8 Acetyl-CoA + AMP + 6 Flavin adenine dinucleotide reduced + 7 H+ + 7 Nicotinamide adenine dinucleotide - reduced + Diphosphate  (cytosol)

3. Fatty acid oxidation (octadecanoate)
   ATP + 9 Coenzyme A + 8 Flavin adenine dinucleotide oxidized + 8 H2O + 8 Nicotinamide adenine dinucleotide + Octadecanoate (n-C18:0) → 9 Acetyl-CoA + AMP + 8 Flavin adenine dinucleotide reduced + 8 H+ + 8 Nicotinamide adenine dinucleotide - reduced + Diphosphate  (cytosol)

4. FAS200
   3 H+ + Malonyl-CoA + 2 Nicotinamide adenine dinucleotide phosphate - reduced + Octadecanoate (n-C18:0) → CO2 + Coenzyme A + H2O + 2 Nicotinamide adenine dinucleotide phosphate + Arachidic acid  (cytosol)

Subsystem: Fatty Acid Metabolism